One subsystem of Gut microbiome atlas model msp_0259, a genome-scale metabolic model of Coprococcus comes (metagenomic species pangenome msp_0259): 36 reactions.
The model file names no subsystems; reactions are grouped by the subsystem or pathway that their identifiers have in BiGG, VMH, KEGG or MetaCyc, so a group may be only a fragment of its pathway.

reaction | equation | compartment | EC | gene rule | PMID
Acetyl-CoA:carbon-dioxide ligase (ADP-forming) | ATP + Acetyl-CoA + H2CO3 <=> ADP + Phosphate + H+ + Malonyl-CoA | cytosol | 6.4.1.2 | - | -
malonyl-ACP:[acyl-carrier-protein] transferase | Malonyl-CoA + ACP <=> CoA + Malonyl-acyl-carrierprotein- | cytosol | 2.3.1.0, 2.3.1.39, 2.3.1.85, 2.3.1.86 | - | -
Octanoyl-[acyl-carrier protein]:malonyl-[acyl-carrier-protein] | H+ + Octanoyl-ACP + Malonyl-acyl-carrierprotein- => CO2 + 3-oxodecanoyl-acp + ACP | cytosol | 2.3.1.41, 2.3.1.85, 2.3.1.86, 2.3.1.179, 2.3.1.180 | - | -
(3R)-3-Hydroxydecanoyl-[acyl-carrier-protein]:NADP+ oxidoreductase | NADPH + H+ + 3-oxodecanoyl-acp => NADP + (R)-3-Hydroxydecanoyl-[acyl-carrier protein] | cytosol | 1.1.1.100, 2.3.1.85, 2.3.1.86 | - | -
(3R)-3-Hydroxybutanoyl-[acyl-carrier-protein] hydro-lyase | (R)-3-Hydroxydecanoyl-[acyl-carrier protein] <=> H2O + (2E)-Decenoyl-[acp] | cytosol | 2.3.1.85, 2.3.1.86, 4.2.1.58, 4.2.1.60, 4.2.1.61 | - | -
Decanoyl-[acyl-carrier protein]:malonyl-CoA | NADH + H+ + (2E)-Decenoyl-[acp] => NAD + Decanoyl-ACP | cytosol | 1.3.1.9, 2.3.1.86 | - | -
Decanoyl-[acyl-carrier protein]:malonyl-[acyl-carrier-protein] | H+ + Decanoyl-ACP + Malonyl-acyl-carrierprotein- => CO2 + 3-oxododecanoyl-acp + ACP | cytosol | 2.3.1.41, 2.3.1.85, 2.3.1.86, 2.3.1.179, 2.3.1.180 | - | -
(3R)-3-Hydroxydodecanoyl-[acyl-carrier-protein]:NADP+ oxidoreductase | NADPH + H+ + 3-oxododecanoyl-acp => NADP + D-3-Hydroxydodecanoyl-[acp] | cytosol | 1.1.1.100, 2.3.1.85, 2.3.1.86 | - | -
(3R)-3-Hydroxybutanoyl-[acyl-carrier-protein] hydro-lyase | D-3-Hydroxydodecanoyl-[acp] <=> H2O + (2E)-Dodecenoyl-[acp] | cytosol | 2.3.1.85, 2.3.1.86, 4.2.1.58, 4.2.1.60, 4.2.1.61 | - | -
Dodecanoyl-[acyl-carrier protein]:malonyl-CoA | NADH + H+ + (2E)-Dodecenoyl-[acp] => NAD + Dodecanoyl-ACP | cytosol | 1.3.1.9, 2.3.1.86 | - | -
dodecanoyl-[acyl-carrier-protein]:malonyl-[acyl-carrier-protein] | H+ + Dodecanoyl-ACP + Malonyl-acyl-carrierprotein- => CO2 + 3-oxotetradecanoyl-acp + ACP | cytosol | 2.3.1.41, 2.3.1.85, 2.3.1.86, 2.3.1.179, 2.3.1.180 | - | -
(3R)-3-Hydroxytetradecanoyl-[acyl-carrier-protein]:NADP+ | NADPH + H+ + 3-oxotetradecanoyl-acp => NADP + HMA | cytosol | 1.1.1.100, 2.3.1.85, 2.3.1.86 | - | -
(3R)-3-Hydroxypalmitoyl-[acyl-carrier-protein] hydro-lyase | HMA <=> H2O + (2E)-Tetradecenoyl-[acp] | cytosol | 2.3.1.85, 2.3.1.86, 4.2.1.61 | - | -
Tetradecanoyl-[acyl-carrier protein]:malonyl-CoA | NADH + H+ + (2E)-Tetradecenoyl-[acp] => NAD + Myristoyl-ACP | cytosol | 1.3.1.9, 2.3.1.86 | - | -
Tetradecanoyl-[acyl-carrier protein]:malonyl-[acyl-carrier-protein] | H+ + Myristoyl-ACP + Malonyl-acyl-carrierprotein- => CO2 + 3-oxohexadecanoyl-acp + ACP | cytosol | 2.3.1.41, 2.3.1.85, 2.3.1.86, 2.3.1.179, 2.3.1.180 | - | -
(3R)-3-Hydroxypalmitoyl-[acyl-carrier-protein]:NADP+ oxidoreductase | NADPH + H+ + 3-oxohexadecanoyl-acp => NADP + R-3-hydroxypalmitoyl-acyl-carrierprotein- | cytosol | 1.1.1.100, 2.3.1.85, 2.3.1.86 | - | -
(3R)-3-Hydroxypalmitoyl-[acyl-carrier-protein] hydro-lyase | R-3-hydroxypalmitoyl-acyl-carrierprotein- <=> H2O + (2E)-Hexadecenoyl-[acp] | cytosol | 2.3.1.85, 2.3.1.86, 4.2.1.61 | - | -
Hexadecanoyl-[acyl-carrier protein]:malonyl-CoA | NADH + H+ + (2E)-Hexadecenoyl-[acp] => NAD + hexadecanoyl-acp | cytosol | 1.3.1.9, 2.3.1.86 | - | -
Dodecanoyl-[acyl-carrier-protein] hydrolase | H2O + Dodecanoyl-ACP => H+ + ddca + ACP | cytosol | 3.1.2.21, 3.1.2.14 | - | -
fatty-acyl-ACP hydrolase | H2O + Decanoyl-ACP => H+ + Decanoate + ACP | cytosol | 3.1.2.14, 3.1.2.- | - | -
butyryl-[acyl-carrier protein]:malonyl-[acyl-carrier-protein] | H+ + Butyryl-ACP + Malonyl-acyl-carrierprotein- => CO2 + 3-Oxohexanoyl-[acp] + ACP | cytosol | 2.3.1.41, 2.3.1.85, 2.3.1.86, 2.3.1.179, 2.3.1.180 | - | -
(3R)-3-Hydroxyhexanoyl-[acyl-carrier-protein]:NADP+ oxidoreductase | NADPH + H+ + 3-Oxohexanoyl-[acp] => NADP + D-3-Hydroxyhexanoyl-[acp] | cytosol | 1.1.1.100, 2.3.1.85, 2.3.1.86 | - | -
(3R)-3-Hydroxybutanoyl-[acyl-carrier-protein] hydro-lyase | D-3-Hydroxyhexanoyl-[acp] <=> H2O + (2E)-Hexenoyl-[acp] | cytosol | 2.3.1.85, 2.3.1.86, 4.2.1.58 | - | -
Hexanoyl-[acyl-carrier protein]:malonyl-CoA | NADH + H+ + (2E)-Hexenoyl-[acp] => NAD + Hexanoyl-ACP | cytosol | 1.3.1.9, 2.3.1.86 | - | -
hexanoyl-[acyl-carrier protein]:malonyl-[acyl-carrier-protein] | H+ + Hexanoyl-ACP + Malonyl-acyl-carrierprotein- => CO2 + 3-oxooctanoyl-acp + ACP | cytosol | 2.3.1.41, 2.3.1.85, 2.3.1.86, 2.3.1.179, 2.3.1.180 | - | -
(3R)-3-Hydroxyoctanoyl-[acyl-carrier-protein]:NADP+ oxidoreductase | NADPH + H+ + 3-oxooctanoyl-acp => NADP + (R)-3-Hydroxyoctanoyl-[acyl-carrier protein] | cytosol | 1.1.1.100, 2.3.1.85, 2.3.1.86 | - | -
(3R)-3-Hydroxybutanoyl-[acyl-carrier-protein] hydro-lyase | (R)-3-Hydroxyoctanoyl-[acyl-carrier protein] <=> H2O + (2E)-Octenoyl-[acp] | cytosol | 2.3.1.85, 2.3.1.86, 4.2.1.58, 4.2.1.59, 4.2.1.61 | - | -
Octanoyl-[acyl-carrier protein]:malonyl-CoA | NADH + H+ + (2E)-Octenoyl-[acp] => NAD + Octanoyl-ACP | cytosol | 1.3.1.9, 2.3.1.86 | - | -
fatty-acyl-ACP hydrolase | H2O + Octanoyl-ACP => H+ + octanoate + ACP | cytosol | 3.1.2.14, 3.1.2.- | - | -
Acyl-[acyl-carrier-protein]:malonyl-[acyl-carrier-protein] | H+ + Malonyl-acyl-carrierprotein- + Acetyl-ACP => CO2 + Acetoacetyl-ACP + ACP | cytosol | 2.3.1.41, 2.3.1.85, 2.3.1.86, 2.3.1.179, 2.3.1.180 | - | -
(3R)-3-Hydroxybutanoyl-[acyl-carrier protein]:NADP+ oxidoreductase | NADP + (R)-3-Hydroxybutanoyl-[acyl-carrier protein] <=> NADPH + H+ + Acetoacetyl-ACP | cytosol | 1.1.1.100, 2.3.1.85, 2.3.1.86 | - | -
(3R)-3-Hydroxybutanoyl-[acyl-carrier-protein] hydro-lyase | (R)-3-Hydroxybutanoyl-[acyl-carrier protein] <=> H2O + But-2-enoyl-[acyl-carrier protein] | cytosol | 4.2.1.58 | - | -
Butyryl-[acyl-carrier protein]:malonyl-CoA | NADH + H+ + But-2-enoyl-[acyl-carrier protein] => NAD + Butyryl-ACP | cytosol | 1.3.1.9, 2.3.1.86 | - | -
3oxoacyl-acp reductase (c18:0) | NADPH + H+ + 3-Oxostearoyl-[acp] => NADP + 3-Hydroxystearoyl-[acp] | cytosol | 1.1.1.100 | - | -
3hydroxyacyl-acp dehydratase (c18:0) | H2O + (2E)-Octadecenoyl-[acp] => 3-Hydroxystearoyl-[acp] | cytosol | 4.2.1.- | - | -
rxn07579 | NADH + H+ + (2E)-Octadecenoyl-[acp] => NAD + Stearoyl-[acyl-carrier protein] | cytosol | 1.3.1.- | - | -

Subsystem: Fatty acid biosynthesis